SRR9222308.asm1 (Gibbons-Lab/2021_microbiome_course_data): Threonine and Lysine Metabolism
Organism: an organism or community that the file does not name
18 reactions and 21 genes.
The model file names no subsystems; reactions are grouped by the subsystem or pathway that their identifiers have in BiGG, VMH, KEGG or MetaCyc, so a group may be only a fragment of its pathway.

1. Aminopropanol dehydrogenase reversible (APPLDHr), EC 1.1.1.75, 2.3.1.37
   Aminoacetone + H+ + Nicotinamide adenine dinucleotide - reduced <-> 1-Aminopropan-2-ol + Nicotinamide adenine dinucleotide  (cytosol)
   Genes: k79_119_32

2. Aspartate kinase (ASPK), EC 2.7.2.4
   L-Aspartate + ATP <-> 4-Phospho-L-aspartate + ADP  (cytosol)
   Genes: k79_35_33 or k79_41_96

3. Aspartate-semialdehyde dehydrogenase (ASAD), EC 1.2.1.11
   L-Aspartate 4-semialdehyde + Nicotinamide adenine dinucleotide phosphate + Phosphate <-> 4-Phospho-L-aspartate + H+ + Nicotinamide adenine dinucleotide phosphate - reduced  (cytosol)
   Genes: k79_35_32 or k79_41_97

4. L-allo-threonine dehydrogenase (ATHRDHr), EC 1.1.1.381
   L-Allo-threonine + Nicotinamide adenine dinucleotide phosphate <-> L-2-Amino-3-oxobutanoate + H+ + Nicotinamide adenine dinucleotide phosphate - reduced  (cytosol)

5. Homoserine dehydrogenase (NADPH) (HSDy), EC 1.1.1.3
   L-Homoserine + Nicotinamide adenine dinucleotide phosphate <-> L-Aspartate 4-semialdehyde + H+ + Nicotinamide adenine dinucleotide phosphate - reduced  (cytosol)
   Genes: k79_41_96

6. Dihydrodipicolinate synthase (DHDPS)
   L-Aspartate 4-semialdehyde + Pyruvate -> 2,3-Dihydrodipicolinate + 2 H2O + H+  (cytosol)
   Genes: k79_103_27 or k79_35_34 or k79_41_98

7. Dihydrodipicolinate reductase (NADPH) (DHDPRy), EC 1.3.1.26
   2,3-Dihydrodipicolinate + H+ + Nicotinamide adenine dinucleotide phosphate - reduced -> Nicotinamide adenine dinucleotide phosphate + 2,3,4,5-Tetrahydrodipicolinate  (cytosol)
   Genes: k79_41_99 or k79_74_90

8. Tetrahydrodipicolinate succinylase (THDPS), EC 2.3.1.117
   H2O + Succinyl-CoA + 2,3,4,5-Tetrahydrodipicolinate -> Coenzyme A + N-Succinyl-2-L-amino-6-oxoheptanedioate  (cytosol)
   Genes: k79_41_100

9. Succinyldiaminopimelate transaminase (SDPTA), EC 2.6.1.17
   2-Oxoglutarate + N-Succinyl-LL-2,6-diaminoheptanedioate <-> L-Glutamate + N-Succinyl-2-L-amino-6-oxoheptanedioate  (cytosol)
   Genes: k79_72_20 or k79_83_110 or k79_92_2

10. Phospho-L-threonine phosphatase (periplasmic) (PTHRpp), EC 3.1.3
   H2O + L-Threonine O-3-phosphate -> Phosphate + L-Threonine  (periplasm)
   Genes: k79_67_72

11. Succinyl-diaminopimelate desuccinylase (SDPDS), EC 3.5.1.18
   H2O + N-Succinyl-LL-2,6-diaminoheptanedioate -> LL-2,6-Diaminoheptanedioate + Succinate  (cytosol)

12. Diaminopimelate epimerase (DAPE), EC 5.1.1.7
   LL-2,6-Diaminoheptanedioate <-> Meso-2,6-Diaminoheptanedioate  (cytosol)
   Genes: k79_68_14

13. Diaminopimelate decarboxylase (DAPDC), EC 4.1.1.20
   Meso-2,6-Diaminoheptanedioate + H+ -> CO2 + L-Lysine  (cytosol)
   Genes: k79_41_95

14. Lysine decarboxylase (LYSDC), EC 4.1.1.18
   H+ + L-Lysine -> 1,5-Diaminopentane + CO2  (cytosol)
   Genes: k79_21_30

15. L-allo-Threonine Aldolase (THRA2)
   L-Allo-threonine -> Acetaldehyde + Glycine  (cytosol)
   Genes: k79_24_27 or k79_92_276

16. Homoserine kinase (HSK), EC 2.7.1.39
   ATP + L-Homoserine -> ADP + H+ + O-Phospho-L-homoserine  (cytosol)

17. Threonine synthase (THRS), EC 4.2.3.1
   H2O + O-Phospho-L-homoserine -> Phosphate + L-Threonine  (cytosol)

18. Threonine aldolase (THRA), EC 4.1.2.48, 4.1.2.5
   L-Threonine -> Acetaldehyde + Glycine  (cytosol)
   Genes: k79_100_14 or k79_24_27 or k79_92_276